AGORA2 Pseudomonas aeruginosa XMG: Pyrimidine synthesis
Organism: Pseudomonas aeruginosa XMG
9 reactions and 22 genes.
Reactions are grouped by the subsystem they have in other AGORA2 strains.

1. Carbamoyl-Phosphate Synthase (Glutamine-Hydrolysing), EC 6.3.5.5
   2 ATP + L-glutamine + H2O + Bicarbonate => 2 ADP + Carbamoyl phosphate + L-glutamate + 2 H+ + phosphate  (cytoplasm)
   Genes: 1169413.3.1469_4.peg or 1169413.3.1471_1.peg
   Rhea 18636; KEGG R00575; MetaNetX MNXR96485

2. aspartate carbamoyltransferase, EC 2.1.3.2
   L-aspartate + Carbamoyl phosphate => N-Carbamoyl-L-aspartate + H+ + phosphate  (cytoplasm)
   Genes: 1169413.3.1278_5.peg
   Rhea 20016; KEGG R01397; MetaNetX MNXR96080

3. Dihydroorotase, EC 3.5.2.3
   (S)-dihydroorotate + H2O <=> N-Carbamoyl-L-aspartate + H+  (cytoplasm)
   Genes: 1169413.3.1279_6.peg or 1169413.3.4964_6.peg
   Rhea 24299; KEGG R01993; MetaNetX MNXR97428

4. CTP Synthase (Glutamine), EC 6.3.4.2
   ATP + L-glutamine + H2O + UTP => ADP + CTP + L-glutamate + 2 H+ + phosphate  (cytoplasm)
   Genes: 1169413.3.3802_19.peg
   Rhea 26429; KEGG R00573; MetaNetX MNXR96945

5. dihydoorotic acid dehydrogenase (quinone8), EC 1.3.5.2
   (S)-dihydroorotate + Ubiquinone-8 => Orotate + Ubiquinol-8  (cytoplasm)
   Genes: 1169413.3.2517_12.peg
   MetaNetX MNXR68704

6. Orotidine-5-phosphate pyrophosphate phosphoribosyltransferase, EC 2.4.2.10
   Orotate + 5-Phospho-alpha-D-ribose 1-diphosphate => Orotidine 5-phosphate + Diphosphate  (cytoplasm)
   Genes: 1169413.3.2264_13.peg
   MetaNetX MNXR69599

7. Orotidine-5-Phosphate Decarboxylase, EC 4.1.1.23
   H+ + Orotidine 5-phosphate => CO2 + UMP  (cytoplasm)
   Genes: 1169413.3.3314_14.peg
   Rhea 11599; KEGG R00965; MetaNetX MNXR102190

8. dihydroorotic acid (menaquinone-8), EC 1.3.5.2
   (S)-dihydroorotate + Menaquinone 8 => Menaquinol 8 + Orotate  (cytoplasm)
   Genes: 1169413.3.2517_12.peg
   MetaNetX MNXR26702

9. yUMP synthetase, EC 4.2.1.70
   alpha-D-Ribose 5-phosphate + uracil <=> H2O + Pseudouridine 5-phosphate  (cytoplasm)
   Genes: (W9W_RS0107545 and (W9W_RS0108740 or W9W_RS0103600)) or ((W9W_RS0104930 or WP_003104143.1) and W9W_RS0126040 and (W9W_RS0100875 or WP_016852477.1) and (W9W_RS0116810 or WP_003094686.1) and W9W_RS0129230 and (WP_003113439.1 or W9W_RS0102395))
   MetaNetX MNXR70083